Cardiolipin Biosynthesis CL(20:3(11Z,14Z,17Z)/18:4(6Z,9Z,12Z,15Z)/16:1(9Z)/16:0) (SMP0707016)

Organism: Rattus norvegicus
Category: Metabolite Pathway / Metabolic
Propagated by homology from SMP0244106

Description
Cardiolipin (CL) is an important component of the inner mitochondrial membrane where it constitutes about 20% of the total lipid composition. It is essential for the optimal function of numerous enzymes that are involved in mitochondrial energy metabolism (Wikipedia). Cardiolipin biosynthesis occurs mainly in the mitochondria, but there also exists an alternative synthesis route for CDP-diacylglycerol that takes place in the endoplasmic reticulum. This second route may supplement this pathway. All membrane-localized enzymes are coloured dark green in the image. First, dihydroxyacetone phosphate (or glycerone phosphate) from glycolysis is used by the cytosolic enzyme glycerol-3-phosphate dehydrogenase [NAD(+)] to synthesize sn-glycerol 3-phosphate. Second, the mitochondrial outer membrane enzyme glycerol-3-phosphate acyltransferase esterifies an acyl-group to the sn-1 position of sn-glycerol 3-phosphate to form 1-acyl-sn-glycerol 3-phosphate (lysophosphatidic acid or LPA). Third, the enzyme 1-acyl-sn-glycerol-3-phosphate acyltransferase converts LPA into phosphatidic acid (PA or 1,2-diacyl-sn-glycerol 3-phosphate) by esterifying an acyl-group to the sn-2 position of the glycerol backbone. PA is then transferred to the inner mitochondrial membrane to continue cardiolipin synthesis. Fourth, magnesium-dependent phosphatidate cytidylyltransferase catalyzes the conversion of PA into CDP-diacylglycerol. Fifth, CDP-diacylglycerol--glycerol-3-phosphate 3-phosphatidyltransferase synthesizes phosphatidylglycerophosphate (PGP). Sixth, phosphatidylglycerophosphatase and protein-tyrosine phosphatase dephosphorylates PGP to form phosphatidylglycerol (PG). Last, cardiolipin synthase catalyzes the synthesis of cardiolipin by transferring a phosphatidyl group from a second CDP-diacylglycerol to PG. It requires a divalent metal cation cofactor.

References
PMID 15057822, PMID 22673903, PMID 15489334, PMID 15632090